Citric acid cycle in Lactobacillus paracasei 32G
Subsystem of AGORA2 Lactobacillus paracasei 32G, a genome-scale metabolic model of Lactobacillus paracasei 32G, version 2.01. It holds 9 reactions and 8 genes.
Reactions are grouped by the subsystem they have in other AGORA2 strains.

1. fumarate reductase, EC 1.3.99.1
   2-Demethylmenaquinol 8 + Fumarate => 2-Demethylmenaquinone 8 + Succinate  (cytoplasm)
   MetaNetX MNXR69006

2. Fumarase, EC 4.2.1.2
   Fumarate + H2O <=> L-malate  (cytoplasm)
   Genes: 1051652.3.2611_36.peg
   Rhea 12463; KEGG R01082; MetaNetX MNXR99705

3. malic enzyme (NAD), EC 1.1.1.38
   L-malate + NAD+ => CO2 + NADH + Pyruvate  (cytoplasm)
   Genes: WP_003577101.1
   MetaNetX MNXR3470

4. Aconitase, EC 4.2.1.3
   Citrate <=> Isocitrate  (cytoplasm)
   Rhea 10339; KEGG R01324; MetaNetX MNXR95384

5. isocitrate dehydrogenase (NADP), EC 1.1.1.42
   Isocitrate + NADP+ <=> 2-Oxoglutarate + CO2 + NADPH  (cytoplasm)

6. Citrate Lyase, EC 4.1.3.6
   Citrate => Acetate + Oxaloacetate  (cytoplasm)
   Genes: LCA32G_RS01620 or LCA32G_RS01625 or LCA32G_RS01615
   Rhea 10763; KEGG R00362; MetaNetX MNXR96731

7. citrate synthase, EC 2.3.3.1, 2.3.3.16, 2.3.3.3
   Acetyl-CoA + H2O + Oxaloacetate => Citrate + CoA + H+  (cytoplasm)

8. ITP oxaloacetate carboxy lyase adding ITP phosphoenolpyruvate forming, irreversible
   ITP(3-) + Oxaloacetate => CO2 + IDP(3-) + Phosphoenolpyruvate  (cytoplasm)
   Genes: WP_003575328.1 or LCA32G_RS08595

9. phosphoenolpyruvate carboxykinase, EC 4.1.1.49
   ATP + Oxaloacetate => ADP + CO2 + Phosphoenolpyruvate  (cytoplasm)
   Genes: 1051652.3.2028_20.peg

Genes: LCA32G_RS01620, LCA32G_RS01625, LCA32G_RS01615, 1051652.3.2611_36.peg, WP_003577101.1, WP_003575328.1, LCA32G_RS08595, 1051652.3.2028_20.peg